AGORA 1.03 Clostridium celatum DSM 1785: Folate metabolism
Organism: Clostridium celatum DSM 1785
31 reactions and 21 genes.

- chorismate + L-glutamine => 4-amino-4-deoxychorismate + L-glutamate(1-) in the cytosol. 4-amino-4-deoxychorismate synthase (EC 2.6.1.85), encoded by 545697.3.peg.2132 or 545697.3.peg.2133.
- 4-amino-4-deoxychorismate => 4-Aminobenzoate + H+ + pyruvate in the cytosol. 4-aminobenzoate synthase (EC 4.1.3.38), encoded by 545697.3.peg.2132 or 545697.3.peg.2133.
- 2-Amino-4-hydroxy-6-hydroxymethyl-7,8-dihydropteridine + 4-Aminobenzoate => Dihydropteroate + H2O in the cytosol. dihydropteroate synthase, encoded by g.32222.CDS.2569.
- ATP + Dihydropteroate + L-glutamate(1-) => ADP + 7,8-Dihydrofolate + H+ + phosphate in the cytosol. dihydrofolate synthase (EC 6.3.2.12, 6.3.2.17), encoded by 545697.3.peg.2617.
- 7,8-Dihydrofolate + NADP+ <=> Folate + NADPH in the cytosol. dihydrofolate reductase, encoded by g.32222.CDS.394.
- 7,8-Dihydrofolate + H+ + NADPH <=> NADP+ + 5,6,7,8-Tetrahydrofolate in the cytosol. Dihydrofolate Reductase (EC 1.5.1.3), encoded by 545697.3.peg.278.
- ATP + 4 L-glutamate(1-) + 5,6,7,8-Tetrahydrofolate => pentaglutamyl folate (THF) + ADP + 3 H2O + H+ + phosphate in the cytosol. Folylpolyglutamate Synthetase, encoded by 545697.3.peg.2617.
- ATP + L-glutamate(1-) + 5,6,7,8-Tetrahydrofolate => ADP + H+ + phosphate + Tetrahydrofolyl-[Glu](2) in the cytosol. TetrahydrofolateL-glutamate gamma-ligase (ADP-forming) (EC 6.3.2.17), encoded by (g.32222.CDS.2474) and (g.32222.CDS.2474).
- ATP + Formate + 5,6,7,8-Tetrahydrofolate => 10-Formyltetrahydrofolate + ADP + phosphate in the cytosol. Formate-Tetrahydrofolate Ligase, encoded by g.32222.CDS.2132.
- 10-Formyltetrahydrofolate + ATP + 4 L-glutamate(1-) => 10-formyltetrahydrofolate-[Glu](5) + ADP + 3 H2O + H+ + phosphate in the cytosol. Folylpolyglutamate Synthetase (10Fthf), encoded by (g.32222.CDS.2474) and (g.32222.CDS.2474).
- H2O + 5,10-Methenyltetrahydrofolate <=> 10-Formyltetrahydrofolate + H+ in the cytosol. Methenyltetrahydrofolate Cyclohydrolase (EC 1.5.1.15, 3.5.4.9), encoded by ((g.32222.CDS.2132)) or ((g.32222.CDS.1894) and (g.32222.CDS.1894)).
- 5-Formiminotetrahydrofolate + L-glutamate(1-) <=> N-Formimidoyl-L-glutamate + H+ + 5,6,7,8-Tetrahydrofolate in the cytosol. Glutamate formiminotransferase (EC 2.1.2.5) @ Glutamate formyltransferase, encoded by g.32222.CDS.1964.
- Glycine + NAD+ + 5,6,7,8-Tetrahydrofolate => CO2 + 5,10-Methylenetetrahydrofolate + NADH + Ammonium in the cytosol. Glycine Cleavage System (EC 1.4.4.2, 1.8.1.4, 2.1.2.10), encoded by g.32222.CDS.1008.
- 5-Methyltetrahydrofolate + NADP+ <=> 2 H+ + 5,10-Methylenetetrahydrofolate + NADPH in the cytosol. methylenetetrahydrofolate reductase NADPH2, encoded by g.32222.CDS.2388.
- 5,10-Methylenetetrahydrofolate + NADP+ <=> 5,10-Methenyltetrahydrofolate + NADPH in the cytosol. Methylenetetrahydrofolate Dehydrogenase (NADP) (EC 1.5.1.5), encoded by (g.32222.CDS.1894) and (g.32222.CDS.1894).
- 5-formyltetrahydrofolate(2-) + H+ <=> H2O + 5,10-Methenyltetrahydrofolate in the cytosol. aminomethyltransferase, encoded by g.32222.CDS.1008.
- 5-Formiminotetrahydrofolate + 2 H+ <=> 5,10-Methenyltetrahydrofolate + Ammonium in the cytosol. Formiminotetrahydrofolate Cyclodeaminase (Ec 4.3.1.4), encoded by g.32222.CDS.3041.
- 5-Methyltetrahydrofolate + NAD+ <=> 2 H+ + 5,10-Methylenetetrahydrofolate + NADH in the cytosol. 5-Methyltetrahydrofolate:NAD+ Oxidoreductase / Ec:1.5.1.20, encoded by g.32222.CDS.2388.
- 4-Aminobenzoate + 6-hydroxymethyl-dihydropterin pyrophosphate => Dihydropteroate + Diphosphate in the cytosol. dihydropteroate synthase (EC 2.5.1.15), encoded by 545697.3.peg.2137.
- 2-Amino-4-hydroxy-6-hydroxymethyl-7,8-dihydropteridine diphosphate + 4-Aminobenzoate => Dihydropteroate + Diphosphate in the cytosol. dihydropteroate synthase (EC 2.5.1.15), encoded by g.32222.CDS.2569.
- 7,8-dihydroneopterin 3-triphosphate(4-) + 3 H2O => Dihydroneopterin + 2 H+ + 3 phosphate in the cytosol. alkaline phosphatase (Dihydroneopterin) (EC 3.1.3.1), encoded by g.32222.CDS.2721.
- Dihydroneopterin => 2-Amino-4-hydroxy-6-hydroxymethyl-7,8-dihydropteridine + glycolaldehyde in the cytosol. dihydroneopterin aldolase, encoded by g.32222.CDS.2300.
- 2-Amino-4-hydroxy-6-hydroxymethyl-7,8-dihydropteridine + ATP => 2-Amino-4-hydroxy-6-hydroxymethyl-7,8-dihydropteridine diphosphate + AMP + H+ in the cytosol. 2-amino-4-hydroxy-6-hydroxymethyldihydropteridine diphosphokinase, encoded by g.32222.CDS.2300.
- Dihydroneopterin => 6-hydroxymethyl dihydropterin + glycolaldehyde in the cytosol. dihydroneopterin aldolase, encoded by 545697.3.peg.2138.
- 6-hydroxymethyl dihydropterin + ATP => 6-hydroxymethyl-dihydropterin pyrophosphate + AMP + H+ in the cytosol. 6-hydroxymethyl-dihydropterin pyrophosphokinase (EC 2.7.6.3), encoded by 545697.3.peg.2138.
- meso-2,6-Diaminoheptanedioate + H2O + NADP+ <=> H+ + L-2-Amino-6-oxopimelate + NADPH + Ammonium in the cytosol. Meso-diaminopimelate D-dehydrogenase, encoded by g.32222.CDS.2539.
- 5-formyltetrahydrofolate(2-) + ATP => ADP + 5,10-Methenyltetrahydrofolate + phosphate in the cytosol. 5-Formethyltetrahydrofolate Cyclo-Ligase (EC 6.3.3.2), encoded by g.32222.CDS.174.
- GTP + H2O => Formamidopyrimidine nucleoside triphosphate in the cytosol. GTP 7, 8-8, 9-Dihydrolase (EC 3.5.4.16), encoded by ((g.32222.CDS.2683)) or ((g.32222.CDS.2930)).
- Formamidopyrimidine nucleoside triphosphate + H2O => 2,5-Diaminopyrimidine nucleoside triphosphate + Formate + H+ in the cytosol. Formamidopyrimidine Nucleoside Triphosphate 7, 8-8, 9-Dihydrolase (EC 3.5.4.16), encoded by ((g.32222.CDS.2683)) or ((g.32222.CDS.2930)).
- 2,5-Diaminopyrimidine nucleoside triphosphate => 2,5-Diamino-6-(5-triphosphoryl-3,4-trihydroxy-2-oxopentyl)- amino-4-oxopyrimidine in the cytosol. GTP 7, 8-8, 9-Dihydrolase (EC 3.5.4.16), encoded by ((g.32222.CDS.2683)) or ((g.32222.CDS.2930)).
- 7,8-dihydroneopterin 3-triphosphate(4-) + H2O => 2,5-Diamino-6-(5-triphosphoryl-3,4-trihydroxy-2-oxopentyl)- amino-4-oxopyrimidine in the cytosol. 2-Amino-4-Hydroxy-6- (Erythro-1, 2, 3-Trihydroxypropyl) Dihydropteridine Triphosphate 7, 8-8, 9-Dihydrolase (EC 3.5.4.16), encoded by ((g.32222.CDS.2683)) or ((g.32222.CDS.2930)).

Genes: 545697.3.peg.2132, 545697.3.peg.2133, g.32222.CDS.2721, g.32222.CDS.2539, g.32222.CDS.394, 545697.3.peg.278, 545697.3.peg.2617, g.32222.CDS.2300, 545697.3.peg.2138, g.32222.CDS.2569, 545697.3.peg.2137, g.32222.CDS.1008, g.32222.CDS.3041, g.32222.CDS.2474, g.32222.CDS.174, g.32222.CDS.2132, g.32222.CDS.1964, g.32222.CDS.2388, g.32222.CDS.1894, g.32222.CDS.2683, g.32222.CDS.2930